# Cardiolipin Biosynthesis CL(22:5(4Z,7Z,10Z,13Z,16Z)/18:4(6Z,9Z,12Z,15Z)/20:3(11Z,14Z,17Z)/22:5(4Z,7Z,10Z,13Z,16Z)) (SMP0244752)

Organism: Homo sapiens
Category: Metabolite Pathway / Metabolic

## Summary
Cardiolipin (CL) is an important component of the inner mitochondrial membrane where it constitutes about 20% of the total lipid composition. It is essential for the optimal function of numerous enzymes that are involved in mitochondrial energy metabolism (Wikipedia). Cardiolipin biosynthesis occurs mainly in the mitochondria, but there also exists an alternative synthesis route for CDP-diacylglycerol that takes place in the endoplasmic reticulum. This second route may supplement this pathway. All membrane-localized enzymes are coloured dark green in the image. First, dihydroxyacetone phosphate (or glycerone phosphate) from glycolysis is used by the cytosolic enzyme glycerol-3-phosphate dehydrogenase [NAD(+)] to synthesize sn-glycerol 3-phosphate. Second, the mitochondrial outer membrane enzyme glycerol-3-phosphate acyltransferase esterifies an acyl-group to the sn-1 position of sn-glycerol 3-phosphate to form 1-acyl-sn-glycerol 3-phosphate (lysophosphatidic acid or LPA). Third, the enzyme 1-acyl-sn-glycerol-3-phosphate acyltransferase converts LPA into phosphatidic acid (PA or 1,2-diacyl-sn-glycerol 3-phosphate) by esterifying an acyl-group to the sn-2 position of the glycerol backbone. PA is then transferred to the inner mitochondrial membrane to continue cardiolipin synthesis. Fourth, magnesium-dependent phosphatidate cytidylyltransferase catalyzes the conversion of PA into CDP-diacylglycerol. Fifth, CDP-diacylglycerol--glycerol-3-phosphate 3-phosphatidyltransferase synthesizes phosphatidylglycerophosphate (PGP). Sixth, phosphatidylglycerophosphatase and protein-tyrosine phosphatase dephosphorylates PGP to form phosphatidylglycerol (PG). Last, cardiolipin synthase catalyzes the synthesis of cardiolipin by transferring a phosphatidyl group from a second CDP-diacylglycerol to PG. It requires a divalent metal cation cofactor.

## Reactions among these elements
1. Dihydroxyacetone phosphate + NADH => Glycerol 3-phosphate + NAD; catalyst: Glycerol-3-phosphate dehydrogenase [NAD(+)], cytoplasmic (GPD1)
2. Osbondoyl-CoA + Glycerol 3-phosphate => Coenzyme A + LysoPA(22:5(4Z,7Z,10Z,13Z,16Z)/0:0); catalyst: Glycerol-3-phosphate acyltransferase (GPAM)

## Proteins
Glycerol-3-phosphate dehydrogenase [NAD(+)], cytoplasmic (GPD1, P21695); 1-Acyl-sn-glycerol-3-phosphate acyltransferase epsilon (AGPAT5, Q9NUQ2); Phosphatidate cytidylyltransferase 2 (CDS2, O95674); CDP-diacylglycerol--glycerol-3-phosphate 3-phosphatidyltransferase, mitochondrial (PGS1, Q32NB8); Phosphatidylglycerophosphatase and protein-tyrosine phosphatase 1 (PTPMT1, Q8WUK0); Cardiolipin synthase (CRLS1, Q9UJA2); Glycerol-3-phosphate acyltransferase

## Genes in the diagram
GPAM

## Metabolites
Coenzyme A; Cytidine monophosphate; Cytidine triphosphate; Dihydroxyacetone phosphate; Glycerol 3-phosphate; Hydrogen Ion; LysoPA(22:5(4Z,7Z,10Z,13Z,16Z)/0:0); NAD; NADH; Osbondoyl-CoA; PA(22:5(4Z,7Z,10Z,13Z,16Z)/18:4(6Z,9Z,12Z,15Z)); PG(16:0/16:0); Phosphate; Pyrophosphate; Stearidonoyl-CoA; Water

## References
PMID 16678169, PMID 21173190, PMID 22409430, PMID 16460752, PMID 24549054, PMID 7772607, PMID 14702039, PMID 17974005